# Lipopolysaccharide biosynthesis - Chryseobacterium sp. POL2
KEGG pathway chrp00540
Organism: Chryseobacterium sp. POL2 (Prokaryotes > Bacteria > Bacteroidota > Chryseobacterium)
Genes are placed on KEGG's reference pathway by orthology. The organism may not use every step.
Only part of this genome's gene assignments is listed here.
Class: Metabolism > Glycan biosynthesis and metabolism

[Reactions]
* UDP-N-acetyl-alpha-D-glucosamine => UDP-3-O-(3-hydroxytetradecanoyl)-N-acetylglucosamine. (3R)-3-Hydroxytetradecanoyl-[acyl-carrier protein] + UDP-N-acetyl-alpha-D-glucosamine <=> Acyl-carrier protein + UDP-3-O-(3-hydroxytetradecanoyl)-N-acetylglucosamine (R04567, EC 2.3.1.129). Catalysed by UDP-N-acetylglucosamine acyltransferase: lpxA (G6R40_14860).
* UDP-3-O-(3-hydroxytetradecanoyl)-D-glucosamine => UDP-2,3-bis(3-hydroxytetradecanoyl)glucosamine. UDP-3-O-(3-hydroxytetradecanoyl)-D-glucosamine + (3R)-3-Hydroxytetradecanoyl-[acyl-carrier protein] <=> UDP-2,3-bis(3-hydroxytetradecanoyl)glucosamine + Acyl-carrier protein (R04550, EC 2.3.1.191). Catalysed by UDP-3-O-[3-hydroxymyristoyl] glucosamine N-acyltransferase: lpxD (G6R40_14850), G6R40_14870.
* UDP-2,3-bis(3-hydroxytetradecanoyl)glucosamine + Lipid X => Lipid A disaccharide. UDP-2,3-bis(3-hydroxytetradecanoyl)glucosamine + Lipid X <=> UDP + Lipid A disaccharide (R04606, EC 2.4.1.182). Catalysed by lipid-A-disaccharide synthase: lpxB (G6R40_08940).
* Lipid A disaccharide => 2,3,2'3'-Tetrakis(3-hydroxytetradecanoyl)-D-glucosaminyl-1,6-beta-D-glucosamine 1,4'-bisphosphate. ATP + Lipid A disaccharide <=> ADP + 2,3,2'3'-Tetrakis(3-hydroxytetradecanoyl)-D-glucosaminyl-1,6-beta-D-glucosamine 1,4'-bisphosphate (R04657, EC 2.7.1.130). Catalysed by tetraacyldisaccharide 4'-kinase: lpxK (G6R40_12665).
